One subsystem of NP_bin_38_pep (JianfengLiu1/Biohydrogen_GEMs_iMeta), a genome-scale metabolic model of an organism or community that the file does not name: 4 reactions.
The model file names no subsystems; reactions are grouped by the subsystem or pathway that their identifiers have in BiGG, VMH, KEGG or MetaCyc, so a group may be only a fragment of its pathway.

reaction | equation | compartment | EC | gene rule | PMID
Nitrite Reductase (Ubiquinole-8, periplasm) | 2 H+ [periplasm] + Nitrite [periplasm] + 3 Ubiquinol-8 [cytosol] => 2 H2O [periplasm] + Ammonium [periplasm] + 3 Ubiquinone-8 [cytosol] | several | - | - | -
Glutamate dehydrogenase (NAD) | L-Glutamate + H2O + NAD+ <=> Ammonia + 2-Oxoglutarate + 2 H+ + NADH | cytosol | 1.4.1.2, 1.4.1.3, 1.4.1.4 | - | -
Nitrite Reductase (Menaquinole-8, periplasm) | 2 H+ [periplasm] + 3 Menaquinol 8 [cytosol] + Nitrite [periplasm] => 2 H2O [periplasm] + 3 Menaquinone 8 [cytosol] + Ammonium [periplasm] | several | - | - | -
Carbamate kinase | ATP + CO2 + Ammonium <=> ADP + Carbamoyl phosphate + 2 H+ | cytosol | 2.7.2.2 | - | -

Subsystem: Nitrogen metabolism